Phenylobacterium-zucineum (paromita98/RECONSTRUCTION-OF-GENOME-SCALE-METABOLIC-MODEL): pyridine nucleotide cycling (plants)
Organism: Phenylobacterium zucineum
29 reactions and 6 genes.

1. NAD+ phosphohydrolase, EC 3.6.1.9, 3.6.1.19
   H2O + NAD => 2 H+ + AMP + Nicotinamide ribonucleotide  (cytosol)
   Genes: NC_011144_1_2481645_2481091

2. ATP:nicotinamide-nucleotide adenylyltransferase, EC 2.7.7.18
   ATP + Nicotinamide ribonucleotide <=> NAD + PPi  (cytosol)

3. Nicotinamide ribonucleotide phosphohydrolase, EC 3.1.3.5
   H2O + Nicotinamide ribonucleotide => Phosphate + N-Ribosylnicotinamide  (cytosol)

4. NADP+ glycohydrolase, EC 3.2.2.14, 3.2.2.6
   H2O + NADP => Nicotinamide + ADPribose 2'-phosphate  (cytosol)

5. Nicotinamide amidohydrolase, EC 3.5.1.19
   H2O + Nicotinamide => NH3 + Niacin  (cytosol)

6. Nicotinate D-ribonucleotide:diphosphate phosphoribosyltransferase, EC 6.3.4.21, 2.4.2.11
   PRPP + Niacin => PPi + Nicotinate ribonucleotide  (cytosol)
   Genes: NC_011144_1_3658986_3660212 or NC_011144_1_697183_695882

7. ATP:nicotinamide-nucleotide adenylyltransferase, EC 2.7.7.18
   ATP + Nicotinate ribonucleotide <=> PPi + Deamido-NAD  (cytosol)

8. deamido-NAD+:ammonia ligase (AMP-forming), EC 6.3.5.1
   NH3 + ATP + Deamido-NAD => 2 H+ + NAD + AMP + PPi  (cytosol)

9. Deamido-NAD+:L-glutamine amido-ligase (AMP-forming), EC 6.3.5.1
   H2O + ATP + L-Glutamine + Deamido-NAD => 2 H+ + NAD + L-Glutamate + AMP + PPi  (cytosol)

10. Deamino-NAD+ nucleotidohydrolase, EC 3.6.1.9, 3.6.1.19
   H2O + Deamido-NAD => 2 H+ + AMP + Nicotinate ribonucleotide  (cytosol)
   Genes: NC_011144_1_2481645_2481091

11. Nicotinate D-ribonucleotide phosphohydrolase, EC 3.1.3.5
   H2O + Nicotinate ribonucleotide => Phosphate + Nicotinate D-ribonucleoside  (cytosol)

12. ATP:beta-D-ribosylnicotinate 5-phosphotransferase, EC 2.7.1.173
   ATP + Nicotinate D-ribonucleoside => H+ + ADP + Nicotinate ribonucleotide  (cytosol)

13. nicotinic acid mononucleotide pyrophosphorylase, EC 6.3.4.21, 2.4.2.11
   H2O + ATP + PRPP + Niacin => H+ + ADP + Phosphate + PPi + Nicotinate ribonucleotide  (cytosol)
   Genes: NC_011144_1_3658986_3660212 or NC_011144_1_697183_695882

14. Adenosine 5'-monophosphate phosphohydrolase, EC 3.1.3.5
   H2O + AMP => Phosphate + Adenosine  (cytosol)

15. Cytidine-5'-monophosphate phosphohydrolase, EC 3.1.3.5
   H2O + CMP => Phosphate + Cytidine  (cytosol)

16. Uridine 5'-monophosphate phosphohydrolase, EC 3.1.3.5
   H2O + UMP => Phosphate + Uridine  (cytosol)

17. Uridine ribohydrolase, EC 3.2.2.3
   H2O + Uridine <=> Uracil + D-Ribose  (cytosol)
   Genes: NC_011143_1_133505_132075 or NC_011143_1_57457_58890 or NC_011144_1_45450_47165

18. Uridine ribohydrolase, EC 3.2.2.3
   H2O + Uridine <=> Uracil + beta-D-Ribofuranose  (cytosol)
   Genes: NC_011143_1_133505_132075 or NC_011143_1_57457_58890 or NC_011144_1_45450_47165

19. Inosine 5'-monophosphate phosphohydrolase, EC 3.1.3.5
   H2O + IMP => Phosphate + Inosine  (cytosol)

20. Guanosine 5'-monophosphate phosphohydrolase, EC 3.1.3.5
   H2O + GMP => Phosphate + Guanosine  (cytosol)

21. Thymidylate 5'-phosphohydrolase, EC 3.1.3.5
   H2O + dTMP => Phosphate + Thymidine  (cytosol)

22. 2'-Deoxycytidine 5'-monophosphate phosphohydrolase, EC 3.1.3.5
   H2O + dCMP => Phosphate + Deoxycytidine  (cytosol)

23. 2'-Deoxyguanosine 5'-monophosphate phosphohydrolase, EC 3.1.3.5
   H2O + dGMP => Phosphate + Deoxyguanosine  (cytosol)

24. 2'-Deoxyadenosine 5'-monophosphate phosphohydrolase, EC 3.1.3.5
   H2O + dAMP => Phosphate + Deoxyadenosine  (cytosol)

25. 2'-Deoxyuridine 5'-monophosphate phosphohydrolase, EC 3.1.3.5
   H2O + dUMP => Phosphate + Deoxyuridine  (cytosol)

26. Xanthosine 5'-phosphate phosphohydrolase, EC 3.1.3.5
   H2O + XMP => Phosphate + Xanthosine  (cytosol)

27. 5'-ribonucleotide phosphohydrolase, EC 3.1.3.5
   H2O + 5'-Ribonucleotide => H+ + Phosphate + Ribonucleoside  (cytosol)

28. 5'-nucleotidase (dIMP), EC 3.1.3.5
   H2O + dIMP => Phosphate + Deoxyinosine  (cytosol)

29. NAD+ glycohydrolase, EC 3.2.2.14, 3.2.2.6
   H2O + NAD => H+ + Nicotinamide + ADPribose  (cytosol)